Pathway: Lipoic acid metabolism - Bacillus velezensis FZB42
KEGG pathway bay00785
Organism: Bacillus velezensis FZB42 (Prokaryotes > Bacteria > Bacilli > Bacillus)
Derived from the reference map by orthology, which does not show that the pathway is active here.
Class: Metabolism > Metabolism of cofactors and vitamins

[Pyruvate oxidation, pyruvate => acetyl-CoA (module M00307, complete in this genome)]
Step 1: Pyruvate + Thiamin diphosphate => 2-(alpha-Hydroxyethyl)thiamine diphosphate. Pyruvate + Thiamin diphosphate <=> 2-(alpha-Hydroxyethyl)thiamine diphosphate + CO2 (R00014, EC 1.2.4.1). Catalysed by pyruvate dehydrogenase E1 component subunit alpha: pdhA (RBAM_014420); pyruvate dehydrogenase E1 component subunit beta: RBAM_014430.
Step 2: 2-(alpha-Hydroxyethyl)thiamine diphosphate + Enzyme N6-(lipoyl)lysine <=> [Dihydrolipoyllysine-residue acetyltransferase] S-acetyldihydrolipoyllysine + Thiamin diphosphate (R03270, EC 1.2.4.1). Catalysed by pyruvate dehydrogenase E1 component subunit alpha: pdhA; pyruvate dehydrogenase E1 component subunit beta: RBAM_014430.
Step 3: [Dihydrolipoyllysine-residue acetyltransferase] S-acetyldihydrolipoyllysine => Acetyl-CoA + Enzyme N6-(dihydrolipoyl)lysine. Acetyl-CoA + Enzyme N6-(dihydrolipoyl)lysine <=> CoA + [Dihydrolipoyllysine-residue acetyltransferase] S-acetyldihydrolipoyllysine (R02569, EC 2.3.1.12). Catalysed by pyruvate dehydrogenase E2 component (dihydrolipoyllysine-residue acetyltransferase): RBAM_008320, pdhC (RBAM_014440).
Alternative to steps 1-3: Pyruvate => Acetyl-CoA. Pyruvate + CoA + NAD+ <=> Acetyl-CoA + CO2 + NADH + H+ (R00209, EC 1.2.1.104). Catalysed by pyruvate dehydrogenase E1 component subunit alpha: pdhA; pyruvate dehydrogenase E1 component subunit beta: RBAM_014430; dihydrolipoyl dehydrogenase: lpdA (RBAM_008330), lpdA (RBAM_014450), lpdA (RBAM_022340); pyruvate dehydrogenase E2 component (dihydrolipoyllysine-residue acetyltransferase): RBAM_008320, pdhC.
Step 4: Enzyme N6-(dihydrolipoyl)lysine <=> Enzyme N6-(lipoyl)lysine. Enzyme N6-(dihydrolipoyl)lysine + NAD+ <=> Enzyme N6-(lipoyl)lysine + NADH + H+ (R07618, EC 1.8.1.4). Catalysed by dihydrolipoyl dehydrogenase: lpdA.

[Glycine cleavage system (module M00621, complete in this genome)]
Step 1: Glycine + Lipoylprotein <=> [Protein]-S8-aminomethyldihydrolipoyllysine + CO2 (R03425, EC 1.4.4.2). Catalysed by glycine cleavage system P protein (glycine dehydrogenase) subunit 1: RBAM_022880; glycine cleavage system P protein (glycine dehydrogenase) subunit 2: RBAM_022870.
Step 2: [Protein]-S8-aminomethyldihydrolipoyllysine + Tetrahydrofolate <=> Dihydrolipoylprotein + 5,10-Methylenetetrahydrofolate + Ammonia (R04125, EC 2.1.2.10). Catalysed by glycine cleavage system T protein (aminomethyltransferase): gcvT (RBAM_022890).
Step 3: Dihydrolipoylprotein <=> Lipoylprotein. Dihydrolipoylprotein + NAD+ <=> Lipoylprotein + NADH + H+ (R03815, EC 1.8.1.4). Catalysed by dihydrolipoyl dehydrogenase: lpdA.
Step 4: From the substrate of step 2: Glycine + Tetrahydrofolate => Ammonia + 5,10-Methylenetetrahydrofolate. Glycine + Tetrahydrofolate + NAD+ <=> 5,10-Methylenetetrahydrofolate + Ammonia + CO2 + NADH + H+ (R01221, EC 1.4.1.27). Catalysed by glycine cleavage system P protein (glycine dehydrogenase) subunit 1: RBAM_022880; glycine cleavage system P protein (glycine dehydrogenase) subunit 2: RBAM_022870; dihydrolipoyl dehydrogenase: lpdA; glycine cleavage system T protein (aminomethyltransferase): gcvT; glycine cleavage system H protein: gcvH (RBAM_029880).

[Lipoic acid biosynthesis, animals and bacteria, octanoyl-ACP => dihydrolipoyl-H => dihydrolipoyl-E2 (module M00883, complete in this genome)]
Step 1: Octanoyl-[acp] => [Glycine cleavage system H]-N6-octanoyl-L-lysine. Octanoyl-[acp] + Glycine cleavage system H <=> [Glycine cleavage system H]-N6-octanoyl-L-lysine + Acyl-carrier protein (R12428, EC 2.3.1.181). Catalysed by lipoyl(octanoyl) transferase: RBAM_022850.
Step 2: [Glycine cleavage system H]-N6-octanoyl-L-lysine => Dihydrolipoylprotein. [Glycine cleavage system H]-N6-octanoyl-L-lysine + [Fe-S] cluster scaffold protein carrying a [4Fe-4S]2+ cluster + 2 S-Adenosyl-L-methionine + 2 Reduced [2Fe-2S] ferredoxin + 8 H+ <=> Dihydrolipoylprotein + [Fe-S] cluster scaffold protein + 2 Hydrogen sulfide + 4 Fe2+ + 2 L-Methionine + 2 5'-Deoxyadenosine + 2 Oxidized [2Fe-2S] ferredoxin (R12424, EC 2.8.1.8). Catalysed by lipoyl synthase: lipA (RBAM_029430).
Step 3: Dihydrolipoylprotein => Enzyme N6-(dihydrolipoyl)lysine. Dihydrolipoylprotein + Lipoyl-carrier protein E2 <=> Glycine cleavage system H + Enzyme N6-(dihydrolipoyl)lysine (R12432, EC 2.3.1.204). Catalysed by lipoyl-[GcvH]:protein N-lipoyltransferase: RBAM_034820.

[Further reactions]
[Lipoyl-carrier protein E2]-N6-octanoyl-L-lysine => Enzyme N6-(dihydrolipoyl)lysine. [Lipoyl-carrier protein E2]-N6-octanoyl-L-lysine + [Fe-S] cluster scaffold protein carrying a [4Fe-4S]2+ cluster + 2 S-Adenosyl-L-methionine + 2 Reduced [2Fe-2S] ferredoxin + 8 H+ <=> Enzyme N6-(dihydrolipoyl)lysine + [Fe-S] cluster scaffold protein + 2 Hydrogen sulfide + 4 Fe2+ + 2 L-Methionine + 2 5'-Deoxyadenosine + 2 Oxidized [2Fe-2S] ferredoxin (R12423, EC 2.8.1.8). Catalysed by lipoyl synthase: lipA.
Links Enzyme N6-(dihydrolipoyl)lysine + 2-Methylpropanoyl-CoA and [Dihydrolipoyllysine-residue (2-methylpropanoyl)transferase] S-(2-methylpropanoyl)dihydrolipoyllysine. 2-Methylpropanoyl-CoA + Enzyme N6-(dihydrolipoyl)lysine <=> CoA + [Dihydrolipoyllysine-residue (2-methylpropanoyl)transferase] S-(2-methylpropanoyl)dihydrolipoyllysine (R02662, EC 2.3.1.168). Catalysed by 2-oxoisovalerate dehydrogenase E2 component (dihydrolipoyl transacylase): RBAM_022310.
Links Enzyme N6-(dihydrolipoyl)lysine + (S)-2-Methylbutanoyl-CoA and [Dihydrolipoyllysine-residue (2-methylpropanoyl)transferase] S-(2-methylbutanoyl)dihydrolipoyllysine. (S)-2-Methylbutanoyl-CoA + Enzyme N6-(dihydrolipoyl)lysine <=> CoA + [Dihydrolipoyllysine-residue (2-methylpropanoyl)transferase] S-(2-methylbutanoyl)dihydrolipoyllysine (R03174, EC 2.3.1.168). Catalysed by 2-oxoisovalerate dehydrogenase E2 component (dihydrolipoyl transacylase): RBAM_022310.
Links Enzyme N6-(dihydrolipoyl)lysine + 3-Methylbutanoyl-CoA and [Dihydrolipoyllysine-residue (2-methylpropanoyl)transferase] S-(3-methylbutanoyl)dihydrolipoyllysine. 3-Methylbutanoyl-CoA + Enzyme N6-(dihydrolipoyl)lysine <=> CoA + [Dihydrolipoyllysine-residue (2-methylpropanoyl)transferase] S-(3-methylbutanoyl)dihydrolipoyllysine (R04097, EC 2.3.1.168). Catalysed by 2-oxoisovalerate dehydrogenase E2 component (dihydrolipoyl transacylase): RBAM_022310.
2-Oxoglutarate + Thiamin diphosphate => 3-Carboxy-1-hydroxypropyl-ThPP. 2-Oxoglutarate + Thiamin diphosphate <=> 3-Carboxy-1-hydroxypropyl-ThPP + CO2 (R00621, EC 1.2.4.2). Catalysed by 2-oxoglutarate dehydrogenase E1 component: sucA (RBAM_019130).
3-Carboxy-1-hydroxypropyl-ThPP + Enzyme N6-(lipoyl)lysine <=> [Dihydrolipoyllysine-residue succinyltransferase] S-succinyldihydrolipoyllysine + Thiamin diphosphate (R03316, EC 1.2.4.2). Catalysed by 2-oxoglutarate dehydrogenase E1 component: sucA.
Links Thiamin diphosphate + 3-Methyl-2-oxobutanoic acid and 2-Methyl-1-hydroxypropyl-ThPP. 3-Methyl-2-oxobutanoic acid + Thiamin diphosphate <=> 2-Methyl-1-hydroxypropyl-ThPP + CO2 (R07599, EC 1.2.4.4). Catalysed by 2-oxoisovalerate dehydrogenase E1 component subunit alpha: RBAM_022330; 2-oxoisovalerate dehydrogenase E1 component subunit beta: RBAM_022320.
Links 2-Methyl-1-hydroxypropyl-ThPP + Enzyme N6-(lipoyl)lysine and Thiamin diphosphate + [Dihydrolipoyllysine-residue (2-methylpropanoyl)transferase] S-(2-methylpropanoyl)dihydrolipoyllysine. 2-Methyl-1-hydroxypropyl-ThPP + Enzyme N6-(lipoyl)lysine <=> [Dihydrolipoyllysine-residue (2-methylpropanoyl)transferase] S-(2-methylpropanoyl)dihydrolipoyllysine + Thiamin diphosphate (R07600, EC 1.2.4.4). Catalysed by 2-oxoisovalerate dehydrogenase E1 component subunit alpha: RBAM_022330; 2-oxoisovalerate dehydrogenase E1 component subunit beta: RBAM_022320.
Links Thiamin diphosphate + 4-Methyl-2-oxopentanoate and 3-Methyl-1-hydroxybutyl-ThPP. 4-Methyl-2-oxopentanoate + Thiamin diphosphate <=> 3-Methyl-1-hydroxybutyl-ThPP + CO2 (R07601, EC 1.2.4.4). Catalysed by 2-oxoisovalerate dehydrogenase E1 component subunit alpha: RBAM_022330; 2-oxoisovalerate dehydrogenase E1 component subunit beta: RBAM_022320.
Links 3-Methyl-1-hydroxybutyl-ThPP + Enzyme N6-(lipoyl)lysine and Thiamin diphosphate + [Dihydrolipoyllysine-residue (2-methylpropanoyl)transferase] S-(3-methylbutanoyl)dihydrolipoyllysine. 3-Methyl-1-hydroxybutyl-ThPP + Enzyme N6-(lipoyl)lysine <=> [Dihydrolipoyllysine-residue (2-methylpropanoyl)transferase] S-(3-methylbutanoyl)dihydrolipoyllysine + Thiamin diphosphate (R07602, EC 1.2.4.4). Catalysed by 2-oxoisovalerate dehydrogenase E1 component subunit alpha: RBAM_022330; 2-oxoisovalerate dehydrogenase E1 component subunit beta: RBAM_022320.
Links Thiamin diphosphate + (S)-3-Methyl-2-oxopentanoic acid and 2-Methyl-1-hydroxybutyl-ThPP. (S)-3-Methyl-2-oxopentanoic acid + Thiamin diphosphate <=> 2-Methyl-1-hydroxybutyl-ThPP + CO2 (R07603, EC 1.2.4.4). Catalysed by 2-oxoisovalerate dehydrogenase E1 component subunit alpha: RBAM_022330; 2-oxoisovalerate dehydrogenase E1 component subunit beta: RBAM_022320.
Links 2-Methyl-1-hydroxybutyl-ThPP + Enzyme N6-(lipoyl)lysine and Thiamin diphosphate + [Dihydrolipoyllysine-residue (2-methylpropanoyl)transferase] S-(2-methylbutanoyl)dihydrolipoyllysine. 2-Methyl-1-hydroxybutyl-ThPP + Enzyme N6-(lipoyl)lysine <=> [Dihydrolipoyllysine-residue (2-methylpropanoyl)transferase] S-(2-methylbutanoyl)dihydrolipoyllysine + Thiamin diphosphate (R07604, EC 1.2.4.4). Catalysed by 2-oxoisovalerate dehydrogenase E1 component subunit alpha: RBAM_022330; 2-oxoisovalerate dehydrogenase E1 component subunit beta: RBAM_022320.
[Dihydrolipoyllysine-residue succinyltransferase] S-glutaryldihydrolipoyllysine => Enzyme N6-(dihydrolipoyl)lysine + Glutaryl-CoA. Glutaryl-CoA + Enzyme N6-(dihydrolipoyl)lysine <=> CoA + [Dihydrolipoyllysine-residue succinyltransferase] S-glutaryldihydrolipoyllysine (R02571, EC 2.3.1.61). Catalysed by 2-oxoglutarate dehydrogenase E2 component (dihydrolipoamide succinyltransferase): odhB (RBAM_019120).
[Dihydrolipoyllysine-residue succinyltransferase] S-succinyldihydrolipoyllysine => Succinyl-CoA + Enzyme N6-(dihydrolipoyl)lysine. Succinyl-CoA + Enzyme N6-(dihydrolipoyl)lysine <=> CoA + [Dihydrolipoyllysine-residue succinyltransferase] S-succinyldihydrolipoyllysine (R02570, EC 2.3.1.61). Catalysed by 2-oxoglutarate dehydrogenase E2 component (dihydrolipoamide succinyltransferase): odhB.
(R)-Lipoate => Lipoyl-AMP. ATP + (R)-Lipoate <=> Diphosphate + Lipoyl-AMP (R07770, EC 6.3.1.20). Catalysed by lipoate---protein ligase: RBAM_010450.
Octanoic acid => [Lipoyl-carrier protein E2]-N6-octanoyl-L-lysine. ATP + Octanoic acid + Lipoyl-carrier protein E2 <=> [Lipoyl-carrier protein E2]-N6-octanoyl-L-lysine + AMP + Diphosphate (R12429, EC 6.3.1.20). Catalysed by lipoate---protein ligase: RBAM_010450.
(R)-Lipoate => Lipoylprotein. ATP + (R)-Lipoate + Glycine cleavage system H <=> Lipoylprotein + AMP + Diphosphate (R12433, EC 6.3.1.20). Catalysed by lipoate---protein ligase: RBAM_010450.
Dihydrolipoate => Dihydrolipoyl-AMP. ATP + Dihydrolipoate <=> Dihydrolipoyl-AMP + Diphosphate (R12434). Catalysed by lipoate---protein ligase: RBAM_010450.
(R)-Lipoate => Enzyme N6-(lipoyl)lysine. ATP + (R)-Lipoate + Lipoyl-carrier protein E2 <=> Enzyme N6-(lipoyl)lysine + AMP + Diphosphate (R12449, EC 6.3.1.20). Catalysed by lipoate---protein ligase: RBAM_010450.

[Compounds on the reference map, across all species]
CO2; Ammonia; Pyruvate; Acetyl-CoA; 2-Oxoglutarate; Glycine; Thiamin diphosphate; Succinyl-CoA; Tetrahydrofolate; 3-Methyl-2-oxobutanoic acid; 5,10-Methylenetetrahydrofolate; 4-Methyl-2-oxopentanoate; 2-Oxoadipate; Glutaryl-CoA; 2-Methylpropanoyl-CoA; (S)-3-Methyl-2-oxopentanoic acid; [Protein]-S8-aminomethyldihydrolipoyllysine; Octanoyl-CoA; Lipoylprotein; Dihydrolipoate; 3-Methylbutanoyl-CoA; Dihydrolipoylprotein; 2-(alpha-Hydroxyethyl)thiamine diphosphate; 3-Carboxy-1-hydroxypropyl-ThPP; Octanoyl-[acp]; [Dihydrolipoyllysine-residue succinyltransferase] S-glutaryldihydrolipoyllysine; Octanoic acid; Enzyme N6-(lipoyl)lysine; Enzyme N6-(dihydrolipoyl)lysine; 3-Methyl-1-hydroxybutyl-ThPP; [Dihydrolipoyllysine-residue (2-methylpropanoyl)transferase] S-(3-methylbutanoyl)dihydrolipoyllysine; 2-Methyl-1-hydroxypropyl-ThPP; [Dihydrolipoyllysine-residue (2-methylpropanoyl)transferase] S-(2-methylpropanoyl)dihydrolipoyllysine; 2-Methyl-1-hydroxybutyl-ThPP; [Dihydrolipoyllysine-residue (2-methylpropanoyl)transferase] S-(2-methylbutanoyl)dihydrolipoyllysine; (S)-2-Methylbutanoyl-CoA; Lipoyl-AMP; (R)-Lipoate; [Dihydrolipoyllysine-residue succinyltransferase] S-succinyldihydrolipoyllysine; [Dihydrolipoyllysine-residue acetyltransferase] S-acetyldihydrolipoyllysine; [Glycine cleavage system H]-N6-octanoyl-L-lysine; [Lipoyl-carrier protein E2]-N6-octanoyl-L-lysine; Dihydrolipoyl-AMP; 4-Carboxy-1-hydroxybutyryl-ThPP

[Modules complete in this genome]
Glycine cleavage system (M00621)
Pyruvate oxidation, pyruvate => acetyl-CoA (M00307)
Lipoic acid biosynthesis, animals and bacteria, octanoyl-ACP => dihydrolipoyl-H => dihydrolipoyl-E2 (M00883)

[Related pathways]
Citrate cycle (TCA cycle); Fatty acid biosynthesis; Glycine, serine and threonine metabolism; Valine, leucine and isoleucine degradation; Lysine degradation; Pyruvate metabolism
